GCA_000165735.1 (dienerlab/2026_strain_course): pyruvate fermentation to hexanol (engineered)
Organism: an organism or community that the file does not name
53 reactions and 3 genes.

reaction | equation | compartment | EC | gene rule | PMID
rxn00598_c0: Succinyl-CoA:acetyl-CoA C-acyltransferase | CoA + 3-Oxoadipyl-CoA → Acetyl-CoA + Succinyl-CoA | cytosol | 2.3.1.16, 2.3.1.9 | GL538208_1_262 | -
rxn00178_c0: Acetyl-CoA:acetyl-CoA C-acetyltransferase | 2 Acetyl-CoA ⇌ CoA + Acetoacetyl-CoA | cytosol | 2.3.1.16, 2.3.1.9 | GL538208_1_262 | -
rxn01451_c0: (S)-3-Hydroxybutanoyl-CoA:NAD+ oxidoreductase | NAD + (S)-3-Hydroxybutyryl-CoA ⇌ H+ + NADH + Acetoacetyl-CoA | cytosol | 1.1.1.35 | GL538208_1_500 | -
rxn00676_c0: acetyl-CoA:propanoyl-CoA 2-C-acetyltransferase | Acetyl-CoA + Propionyl-CoA ⇌ CoA + 2-Methylacetoacetyl-CoA | cytosol | 2.3.1.16, 2.3.1.9 | GL538208_1_262 | -
rxn00874_c0: butanoyl-CoA:acetyl-CoA C-butanoyltransferase | Acetyl-CoA + Butyryl-CoA ⇌ CoA + 3-Oxohexanoyl-CoA | cytosol | 2.3.1.16, 2.3.1.9 | GL538208_1_262 | -
rxn03249_c0: (S)-Hydroxyhexanoyl-CoA:NAD+ oxidoreductase | NAD + (S)-Hydroxyhexanoyl-CoA ⇌ H+ + NADH + 3-Oxohexanoyl-CoA | cytosol | 1.1.1.35 | GL538208_1_500 | -
rxn02680_c0: Octanoyl-CoA:acetyl-CoA C-acyltransferase | Acetyl-CoA + Octanoyl-CoA ⇌ CoA + 3-Oxodecanoyl-CoA | cytosol | 2.3.1.16, 2.3.1.9 | GL538208_1_262 | -
rxn03244_c0: (S)-Hydroxydecanoyl-CoA:NAD+ oxidoreductase | NAD + (S)-Hydroxydecanoyl-CoA ⇌ H+ + NADH + 3-Oxodecanoyl-CoA | cytosol | 1.1.1.35 | GL538208_1_500 | -
rxn02804_c0: myristoyl-CoA:acetylCoA C-myristoyltransferase | Acetyl-CoA + Myristoyl-CoA ⇌ CoA + 3-Oxopalmitoyl-CoA | cytosol | 2.3.1.16, 2.3.1.9 | GL538208_1_262 | -
rxn03239_c0: (S)-3-Hydroxyhexadecanoyl-CoA:NAD+ oxidoreductase | NAD + (S)-3-Hydroxyhexadecanoyl-CoA ⇌ H+ + NADH + 3-Oxopalmitoyl-CoA | cytosol | 1.1.1.35 | GL538208_1_500 | -
rxn03243_c0: Decanoyl-CoA:acetyl-CoA C-acyltransferase | Acetyl-CoA + Decanoyl-CoA ⇌ CoA + 3-Oxododecanoyl-CoA | cytosol | 2.3.1.16, 2.3.1.9 | GL538208_1_262 | -
rxn03242_c0: (S)-3-Hydroxydodecanoyl-CoA:NAD+ oxidoreductase | NAD + (S)-3-Hydroxydodecanoyl-CoA ⇌ H+ + NADH + 3-Oxododecanoyl-CoA | cytosol | 1.1.1.35 | GL538208_1_500 | -
rxn03248_c0: Hexanoyl-CoA:acetyl-CoA C-acyltransferase | Acetyl-CoA + Hexanoyl-CoA ⇌ CoA + 3-Oxooctanoyl-CoA | cytosol | 2.3.1.16, 2.3.1.9 | GL538208_1_262 | -
rxn03246_c0: (S)-Hydroxyoctanoyl-CoA:NAD+ oxidoreductase | NAD + (S)-Hydroxyoctanoyl-CoA ⇌ H+ + NADH + 3-Oxooctanoyl-CoA | cytosol | 1.1.1.35 | GL538208_1_500 | -
rxn03796_c0: rxn03796 | CoA + Benzoyl acetyl-CoA ⇌ H+ + Acetyl-CoA + Benzoyl-CoA | cytosol | 2.3.1.16, 2.3.1.9 | GL538208_1_262 | -
rxn05831_c0: Acyl-CoA:acetyl-CoA C-acyltransferase | Acetyl-CoA + Acyl-CoA ⇌ CoA + 3-Oxoacyl-CoA | cytosol | 2.3.1.16, 2.3.1.9 | GL538208_1_262 | -
rxn06037_c0: (3S)-3-Hydroxyacyl-CoA:NAD+ oxidoreductase | NAD + (S)-3-Hydroxyacyl-CoA ⇌ H+ + NADH + 3-Oxoacyl-CoA | cytosol | 1.1.1.35 | GL538208_1_500 | -
rxn05938_c0: pyruvate ferredoxin oxidoreductase | H+ + CO2 + Acetyl-CoA + 2 Reducedferredoxin ⇌ Pyruvate + CoA + 2 Oxidizedferredoxin | cytosol | 1.2.7.1 | - | -
rxn06510_c0: Lauroyl-CoA:acetyl-CoA C-acyltransferase | Acetyl-CoA + Lauroyl-CoA ⇌ CoA + 3-Oxotetradecanoyl-CoA | cytosol | 2.3.1.16, 2.3.1.9 | GL538208_1_262 | -
rxn06777_c0: (S)-3-Hydroxytetradecanoyl-CoA:NAD+ oxidoreductase | H+ + NADH + 3-Oxotetradecanoyl-CoA → NAD + (S)-3-Hydroxytetradecanoyl-CoA | cytosol | 1.1.1.35 | GL538208_1_500 | -
rxn03241_c0: (S)-3-Hydroxytetradecanoyl-CoA hydro-lyase | (S)-3-Hydroxytetradecanoyl-CoA ⇌ H2O + (2E)-Tetradecenoyl-CoA | cytosol | 4.2.1.74 | GL538177_1_31 | -
rxn07681_c0: rxn07681 | Acetyl-CoA + OPC6-CoA ⇌ CoA + 3-Oxo-OPC8-CoA | cytosol | 2.3.1.16, 2.3.1.9 | GL538208_1_262 | -
rxn07680_c0: rxn07680 | NAD + 3-Hydroxy-OPC8-CoA ⇌ H+ + NADH + 3-Oxo-OPC8-CoA | cytosol | 1.1.1.35 | GL538208_1_500 | -
rxn07685_c0: rxn07685 | Acetyl-CoA + OPC4-CoA ⇌ CoA + 3-Oxo-OPC6-CoA | cytosol | 2.3.1.16, 2.3.1.9 | GL538208_1_262 | -
rxn07684_c0: rxn07684 | NAD + 3-Hydroxy-OPC6-CoA ⇌ H+ + NADH + 3-Oxo-OPC6-CoA | cytosol | 1.1.1.35 | GL538208_1_500 | -
rxn07689_c0: rxn07689 | Acetyl-CoA + (+)-7-Isojasmonic acid CoA ⇌ CoA + 3-Oxo-OPC4-CoA | cytosol | 2.3.1.16, 2.3.1.9 | GL538208_1_262 | -
rxn07688_c0: rxn07688 | NAD + 3-Hydroxy-OPC4-CoA ⇌ H+ + NADH + 3-Oxo-OPC4-CoA | cytosol | 1.1.1.35 | GL538208_1_500 | -
rxn07727_c0: rxn07727 | Acetyl-CoA + (4Z,7Z,10Z,13Z,16Z,19Z)-Docosahexaenoyl-CoA ⇌ CoA + (6Z,9Z,12Z,15Z,18Z,21Z)-3-Oxotetracosahexa-6,9,12,15,18,21-enoyl-CoA | cytosol | 2.3.1.16, 2.3.1.9 | GL538208_1_262 | -
rxn07743_c0: rxn07743 | Acetyl-CoA + (4Z,7Z,10Z,13Z,16Z)-Docosapentaenoyl-CoA ⇌ CoA + (6Z,9Z,12Z,15Z,18Z)-3-Oxotetracosapenta-6,9,12,15,18-enoyl-CoA | cytosol | 2.3.1.16, 2.3.1.9 | GL538208_1_262 | -
rxn07880_c0: 7-methyl-3-oxo-6-octenoyl-CoA:acetyl-CoA C-acyltransferase | CoA + 7-Methyl-3-oxo-6-octenoyl-CoA ⇌ Acetyl-CoA + 5-Methylhex-4-enoyl-CoA | cytosol | 2.3.1.16, 2.3.1.9 | GL538208_1_262 | -
rxn07884_c0: 3-methylcrotonyl-CoA:acetyl-CoA C-acyltransferase | CoA + 5-Methyl-3-oxo-4-hexenoyl-CoA ⇌ H+ + Acetyl-CoA + Dimethylacryloyl-CoA | cytosol | 2.3.1.16, 2.3.1.9 | GL538208_1_262 | -
rxn02167_c0: (S)-3-Hydroxybutanoyl-CoA hydro-lyase | (S)-3-Hydroxybutyryl-CoA ⇌ H2O + Crotonyl-CoA | cytosol | 4.2.1.150 | GL538177_1_31 | -
rxn02168_c0: (3R)-3-Hydroxybutanoyl-CoA hydro-lyase | (R)-3-Hydroxybutanoyl-CoA ⇌ H2O + Crotonyl-CoA | cytosol | 4.2.1.150 | GL538177_1_31 | -
rxn03874_c0: rxn03874 | H2O + H+ + Crotonyl-CoA ⇌ 3-Hydroxybutanoyl-CoA | cytosol | 4.2.1.150 | GL538177_1_31 | -
rxn02911_c0: (S)-3-Hydroxydodecanoyl-CoA hydro-lyase | (S)-3-Hydroxydodecanoyl-CoA ⇌ H2O + (2E)-Dodecenoyl-CoA | cytosol | 4.2.1.74 | GL538177_1_31 | -
rxn03240_c0: (S)-3-Hydroxyhexadecanoyl-CoA hydro-lyase | (S)-3-Hydroxyhexadecanoyl-CoA ⇌ H2O + (2E)-Hexadecenoyl-CoA | cytosol | 4.2.1.74 | GL538177_1_31 | -
rxn03245_c0: (S)-Hydroxydecanoyl-CoA hydro-lyase | (S)-Hydroxydecanoyl-CoA ⇌ H2O + (2E)-Decenoyl-CoA | cytosol | 4.2.1.74 | GL538177_1_31 | -
rxn03247_c0: (S)-Hydroxyoctanoyl-CoA hydro-lyase | (S)-Hydroxyoctanoyl-CoA ⇌ H2O + (2E)-Octenoyl-CoA | cytosol | 4.2.1.74 | GL538177_1_31 | -
rxn03250_c0: (S)-Hydroxyhexanoyl-CoA hydro-lyase | (S)-Hydroxyhexanoyl-CoA ⇌ H2O + (2E)-Hexenoyl-CoA | cytosol | 4.2.1.74 | GL538177_1_31 | -
rxn03287_c0: 3alpha,7alpha,24-trihydroxy-5beta-cholestanoyl-CoA:NAD+ oxidoreductase | NAD + 3alpha,7alpha,24-Trihydroxy-5beta-cholestanoyl-CoA ⇌ H+ + NADH + 3alpha,7alpha-Dihydroxy-5beta-24-oxocholestanoyl-CoA | cytosol | 1.1.1.35 | GL538208_1_500 | -
rxn03288_c0: acetyl-CoA C-acyltransferase, putative / 3-ketoacyl-CoA thiolase, putative | CoA + 3alpha,7alpha-Dihydroxy-5beta-24-oxocholestanoyl-CoA → Propionyl-CoA + Chenodeoxyglycocholoyl-CoA | cytosol | 2.3.1.16, 2.3.1.9 | GL538208_1_262 | -
rxn03289_c0: 3alpha,7alpha,12alpha,24-tetrahydroxy-5beta-cholestanoyl-CoA:NAD+ oxidoreductase | NAD + 3alpha,7alpha,12alpha,24-Tetrahydroxy-5beta-cholestanoyl-CoA ⇌ H+ + NADH + 3alpha,7alpha,12alpha-Trihydroxy-5beta-24-oxocholestanoyl-CoA | cytosol | 1.1.1.35 | GL538208_1_500 | -
rxn15495_c0: 3alpha,7alpha,12alpha,24-tetrahydroxy-5beta-cholestanoyl-CoA:NAD+ oxidoreductase | NAD + (24R,25R)-3alpha,7alpha,12alpha,24-Tetrahydroxy-5beta-cholestan-26- oyl-CoA ⇌ H+ + NADH + 3alpha,7alpha,12alpha-Trihydroxy-5beta-24-oxocholestanoyl-CoA | cytosol | 1.1.1.35 | GL538208_1_500 | -
rxn03860_c0: (3S)-3-Hydroxyacyl-CoA:NAD+ oxidoreductase | NAD + (Hydroxymethylphenyl)succinyl-CoA ⇌ H+ + NADH + Benzoylsuccinyl-CoA | cytosol | 1.1.1.35 | GL538208_1_500 | -
rxn04750_c0: (S)-3-hydroxyacyl-CoA:NAD+ oxidoreductase | H+ + NADH + 3-Oxoadipyl-CoA → NAD + (3S)-3-Hydroxyadipyl-CoA | cytosol | 1.1.1.35 | GL538208_1_500 | -
rxn06216_c0: (3S)-3-Hydroxyacyl-CoA hydro-lyase | (S)-3-Hydroxyacyl-CoA ⇌ H2O + trans-2-Enoyl-CoA | cytosol | 4.2.1.74 | GL538177_1_31 | -
rxn07679_c0: rxn07679 | 3-Hydroxy-OPC8-CoA ⇌ H2O + trans-2-Enoyl-OPC8-CoA | cytosol | 4.2.1.74 | GL538177_1_31 | -
rxn07683_c0: rxn07683 | 3-Hydroxy-OPC6-CoA ⇌ H2O + trans-2-Enoyl-OPC6-CoA | cytosol | 4.2.1.74 | GL538177_1_31 | -
rxn07687_c0: rxn07687 | 3-Hydroxy-OPC4-CoA ⇌ H2O + trans-2-Enoyl-OPC4-CoA | cytosol | 4.2.1.74 | GL538177_1_31 | -
rxn07883_c0: 3-hydroxy-5-methylhex-4-enoyl-CoA:NAD+ oxidoreductase | NAD + 3-Hydroxy-5-methylhex-4-enoyl-CoA ⇌ H+ + NADH + 5-Methyl-3-oxo-4-hexenoyl-CoA | cytosol | 1.1.1.35 | GL538208_1_500 | -
rxn08700_c0: 3-hydroxyacyl-CoA dehydrogenase (3-oxooctadecanoyl-CoA) | NAD + (S)-3-Hydroxyoctadecanoyl-CoA → H+ + NADH + 3-Oxostearoyl-CoA | cytosol | 1.1.1.35 | GL538208_1_500 | -
rxn08767_c0: 3-ketoacyl-CoA thiolase | CoA + 3-Oxostearoyl-CoA → H+ + Acetyl-CoA + Palmitoyl-CoA | cytosol | 2.3.1.16, 2.3.1.9 | GL538208_1_262 | -
rxn15510_c0: 3-Hydroxy-2-methylpropanoate:NAD+ oxidoreductase | NAD + (2R)-3-hydroxy-2-methylpropanoate ⇌ H+ + NADH + (2S)-2-methyl-3-oxopropanoate | cytosol | 1.1.1.35 | GL538208_1_500 | -

Genes: GL538208_1_262, GL538208_1_500, GL538177_1_31